Transport, extracellular in Acidipropionibacterium jensenii DSM 20535
Subsystem of EMBL GEMs Acidipropionibacterium jensenii DSM 20535, a genome-scale metabolic model of Acidipropionibacterium jensenii DSM 20535. It holds 33 reactions and 20 genes.
The model file names no subsystems; reactions are grouped by the subsystem or pathway that their identifiers have in BiGG, VMH, KEGG or MetaCyc, so a group may be only a fragment of its pathway.

reaction | equation | compartment | EC | gene rule | PMID
ABUTt2r: 4 aminobutyrate reversible transport in via proton symport | 4-Aminobutanoate [extracellular space] + H+ [extracellular space] ⇌ 4-Aminobutanoate [cytosol] + H+ [cytosol] | several | - | WP_051238338.1 | -
ACACt2: Acetoacetate transport via proton symport | Acetoacetate [extracellular space] + H+ [extracellular space] ⇌ Acetoacetate [cytosol] + H+ [cytosol] | several | - | - | -
ACALDt: Acetaldehyde reversible transport | Acetaldehyde [extracellular space] ⇌ Acetaldehyde [cytosol] | several | - | none (spontaneous) | -
AKGt2r: 2 oxoglutarate reversible transport via symport | 2-Oxoglutarate [extracellular space] + H+ [extracellular space] ⇌ 2-Oxoglutarate [cytosol] + H+ [cytosol] | several | - | FEZ32_RS02560 [WP_036981838_1] | -
ALAt2r: L alanine reversible transport via proton symport | L-Alanine [extracellular space] + H+ [extracellular space] ⇌ L-Alanine [cytosol] + H+ [cytosol] | several | - | WP_051238088.1 | -
ARAB_Dt: D arabinose reversible transport | D Arabinose [extracellular space] ⇌ D Arabinose [cytosol] | several | - | - | -
ARGt2r: L arganine reversible transport via proton symport | L-Arginine [extracellular space] + H+ [extracellular space] → L-Arginine [cytosol] + H+ [cytosol] | several | - | FEZ32_RS11115 [WP_028702456_1] | -
ARGt5r: ARGtiDF | L-Arginine [extracellular space] ⇌ L-Arginine [cytosol] | several | - | WP_084149278.1 | -
BZt: Benzoate transport (diffusion) | Benzoate [extracellular space] ⇌ Benzoate [cytosol] | several | - | none (spontaneous) | -
CO2t: CO2 transporter via diffusion | CO2 [extracellular space] ⇌ CO2 [cytosol] | several | - | none (spontaneous) | -
D_LACt2: D lactate transport via proton symport | H+ [extracellular space] + D-Lactate [extracellular space] ⇌ H+ [cytosol] + D-Lactate [cytosol] | several | - | WP_028703575.1 | -
DRIBabc: Deoxyribose transport via ABC system | ATP [cytosol] + H2O [cytosol] + Deoxyribose [extracellular space] → ADP [cytosol] + H+ [cytosol] + Phosphate [cytosol] + Deoxyribose [cytosol] | several | - | - | -
GLCt2: D-glucose transport in via proton symport | D-Glucose [extracellular space] + H+ [extracellular space] → D-Glucose [cytosol] + H+ [cytosol] | several | - | WP_036980352.1 | -
GLYALDt: Glyceraldehyde facilitated diffusion | D-Glyceraldehyde [extracellular space] ⇌ D-Glyceraldehyde [cytosol] | several | - | WP_028703220.1 | -
GLYCLTt2r: Glycolate transport via proton symport, reversible | Glycolate [extracellular space] + H+ [extracellular space] ⇌ Glycolate [cytosol] + H+ [cytosol] | several | - | WP_028703575.1 | -
GLYCt: Glycerol transport via channel | Glycerol [cytosol] ⇌ Glycerol [extracellular space] | several | - | WP_028703220.1 | -
GLYt2r: Glycine reversible transport via proton symport | Glycine [extracellular space] + H+ [extracellular space] ⇌ Glycine [cytosol] + H+ [cytosol] | several | - | WP_051238088.1 | -
GUAt2r: Guanine reversible transport via proton symport | Guanine [extracellular space] + H+ [extracellular space] → Guanine [cytosol] + H+ [cytosol] | several | - | WP_028703460.1 | -
H2Ot: H2O transport via diffusion | H2O [extracellular space] ⇌ H2O [cytosol] | several | - | none (spontaneous) | -
H2St | Hydrogen sulfide [extracellular space] ⇌ Hydrogen sulfide [cytosol] | several | - | none (spontaneous) | -
HXANt2r: Hypoxanthine reversible transport via proton symport | H+ [extracellular space] + Hypoxanthine [extracellular space] → H+ [cytosol] + Hypoxanthine [cytosol] | several | - | WP_028703460.1 | -
L_LACt2r: L lactate reversible transport via proton symport | H+ [extracellular space] + L-Lactate [extracellular space] ⇌ H+ [cytosol] + L-Lactate [cytosol] | several | - | WP_028703575.1 | -
LYSt5r: LYStiDF | L-Lysine [extracellular space] ⇌ L-Lysine [cytosol] | several | - | WP_084149278.1 | -
NAt3_1: Sodium proton antiporter  HNA is 11 | Sodium [cytosol] + H+ [extracellular space] → H+ [cytosol] + Sodium [extracellular space] | several | - | WP_028703386.1 or WP_036982638.1 or nhaC [WP_051238091_1] or WP_051238287.1 or WP_084149183.1 | -
NH4t: Ammonia reversible transport | Ammonium [extracellular space] ⇌ Ammonium [cytosol] | several | - | WP_036980526.1 (can also be spontaneous) | -
NMNP: NMN permease | NMN [extracellular space] → NMN [cytosol] | several | - | WP_028703739.1 | -
NOt: NO transport (diffusion) | Nitric oxide [extracellular space] ⇌ Nitric oxide [cytosol] | several | - | - | -
O2t: O2 transport  diffusion | O2 [extracellular space] ⇌ O2 [cytosol] | several | - | none (spontaneous) | -
ORNt: Ornithine transport via diffusion | Ornithine [extracellular space] ⇌ Ornithine [cytosol] | several | - | WP_084149278.1 | -
PROt2r: L proline reversible transport via proton symport | H+ [extracellular space] + L-Proline [extracellular space] ⇌ H+ [cytosol] + L-Proline [cytosol] | several | - | WP_028702695.1 or WP_084149376.1 | -
SPMDt3: Spermidine transport out via proton antiport | Spermidine [cytosol] + H+ [extracellular space] → H+ [cytosol] + Spermidine [extracellular space] | several | - | FEZ32_RS07605 [WP_028702667_1] | -
SUCCt2r: Succinate transport via proton symport | H+ [extracellular space] + Succinate [extracellular space] ⇌ H+ [cytosol] + Succinate [cytosol] | several | - | WP_051238540.1 | -
UREAt: Urea transport via facilitate diffusion | Urea [extracellular space] ⇌ Urea [cytosol] | several | - | WP_028703220.1 | -

Genes: WP_051238338.1, FEZ32_RS02560, WP_051238088.1, FEZ32_RS11115, WP_084149278.1, WP_028703575.1, WP_036980352.1, WP_028703220.1, WP_028703460.1, WP_028703386.1, WP_036982638.1, nhaC, WP_051238287.1, WP_084149183.1, WP_036980526.1, WP_028703739.1, WP_028702695.1, WP_084149376.1, FEZ32_RS07605, WP_051238540.1